Male whole body metabolic reconstruction, Harvetta. (Digital-Metabolic-Twin-Centre/gpuGEM): Tryptophan metabolism (part 1 of 2)
Organism: Homo sapiens
361 reactions and 41 genes.

- 2 Acetyl-CoA <-> Acetoacetyl-CoA + Coenzyme A in the cytosol. Acetyl Coenzyme A C-Acetyltransferase (EC 2.3.1.9), encoded by (HADHA and HADHB) or ACAT1.
- Oxygen + 3-Hydroxyanthranilic acid -> Hydrogen Ion + 2-Amino-3-carboxymuconic acid semialdehyde in the cytosol. "3-Hydroxyanthranilate 3, 4-Dioxygenase" (EC 1.13.11.6), encoded by HAAO.
- 2-Amino-3-carboxymuconic acid semialdehyde -> Water + Hydrogen Ion + Quinolinic acid in the cytosol. Quinolinate Synthase (Eukaryotic), no gene assigned.
- Hydrogen Ion + 5-Hydroxy-L-tryptophan -> Carbon dioxide + Serotonin in the cytosol. 5-Hydroxy-L-Tryptophan Decarboxy-Lyase (EC 4.1.1.28), encoded by DDC.
- Water + Oxygen + Serotonin -> Hydrogen peroxide + Ammonia + 5-Hydroxyindoleacetaldehyde in the cytosol. 5-Hydroxytryptamine:Oxygen Oxidoreductase (Deaminating) (Flavin-Containing) (EC 1.4.3.4), encoded by MAOA or MAOB.
- Water + Oxygen + 5-Hydroxyindoleacetaldehyde -> Hydrogen peroxide + Hydrogen Ion + 5-Hydroxyindoleacetic acid in the cytosol. 5-Hydroxyindoleacetaldehyde:Oxygen Oxidoreductase (EC 1.2.3.1), encoded by AOX1.
- Water + NAD + 5-Hydroxyindoleacetaldehyde <-> 2 Hydrogen Ion + NADH + 5-Hydroxyindoleacetic acid in the cytosol. 5-Hydroxyindoleacetaldehyde:NAD+ Oxidoreductase (EC 1.2.1.3), encoded by ALDH3A2 or ALDH2 or ALDH1B1 or ALDH9A1 or ALDH7A1.
- Hydrogen Ion + L-Tryptophan -> Carbon dioxide + Tryptamine in the cytosol. L-Tryptophan Decarboxy-Lyase (EC 4.1.1.28), encoded by DDC.
- Water + Oxygen + Tryptamine -> Hydrogen peroxide + Ammonia + Indoleacetaldehyde in the cytosol. Tryptamine:Oxygen Oxidoreductase (Deaminating) (Flavin-Containing) (EC 1.4.3.22, 1.4.3.4, 1.4.3.6), encoded by MAOB or AOC1 or MAOA or AOC2 or AOC2.
- Water + NAD + Indoleacetaldehyde -> 2 Hydrogen Ion + NADH + Indoleacetic acid in the cytosol. "Aldehyde Dehydrogenase (Indole-3-Acetaldehyde, NAD)" (EC 1.2.1.3), encoded by ALDH1A1 or ALDH1A2 or ALDH7A1 or ALDH1A2 or ALDH9A1 or ALDH3A2 or ALDH1A2.
- Oxygen + Hydrogen Ion + NADPH + Melatonin -> Water + NADP + 6-Hydroxymelatonin in the cytosol. Melatonin:NADP Oxidoreductase, encoded by CYP2C19 or CYP1A1 or CYP1B1 or CYP1A2.
- Water + Melatonin <-> 2 Hydrogen Ion + 6-Hydroxymelatonin in the cytosol. RE2426C, no gene assigned.
- NADP + 5-Hydroxytryptophol <-> Hydrogen Ion + NADPH + 5-Hydroxyindoleacetaldehyde in the cytosol. Alcohol Dehydrogenase, no gene assigned.
- 2 Acetyl-CoA -> Coenzyme A + Acetoacetyl-CoA in the mitochondrion. "Acetyl Coenzyme A C-Acetyltransferase, Mitochondrial" (EC 2.3.1.9), encoded by (HADHA and HADHB) or ACAT1.
- Hydrogen Ion + NADH + Acetoacetyl-CoA <-> NAD + (S)-3-Hydroxybutyryl-CoA in the mitochondrion. "3-Hydroxyacyl Coenzyme A Dehydrogenase (Acetoacetyl Coenzyme A), Mitochondrial" (EC 1.1.1.35), encoded by (HSD17B10) or (HADH) or (HADHA and HADHB).
- (S)-3-Hydroxybutyryl-CoA <-> Water + Crotonoyl-CoA in the mitochondrion. "3-Hydroxyacyl Coenzyme A Dehydratase (3-Hydroxybutanoyl Coenzyme A), Mitochondrial" (EC 4.2.1.150, 4.2.1.17, 4.2.1.55), encoded by AUH or (HADHA and HADHB) or ECHS1.
- Hydrogen Ion + Glutaryl-CoA + FAD -> Carbon dioxide + Crotonoyl-CoA + FADH in the mitochondrion. "Glutaryl Coenzyme A Dehydrogenase, Mitochondrial" (EC 1.3.8.6, 1.3.99.7), encoded by GCDH or GCDH.
- Hydrogen Ion + NADH + Acetoacetyl-CoA <-> NAD + (S)-3-Hydroxybutyryl-CoA in the compartment x. "3-Hydroxyacyl Coenzyme A Dehydrogenase (Acetoacetyl Coenzyme A), Peroxisomal" (EC 1.1.1.35), encoded by EHHADH or HSD17B4.
- (S)-3-Hydroxybutyryl-CoA <-> Water + Crotonoyl-CoA in the compartment x. 3-Hydroxyacyl Coenzyme A Dehydratase (3-Hydroxybutanoyl Coenzyme A) (Perioxisome) (EC 4.2.1.150, 4.2.1.17, 4.2.1.55), encoded by ECH1 or EHHADH.
- Oxygen + L-Tryptophan -> L-Formylkynurenine in the cytosol. "L-Tryptophan:Oxygen 2, 3-Oxidoreductase (Decyclizing)" (EC 1.13.11.11, 1.13.11.52), encoded by TDO2 or IDO2 or IDO1.
- Water + L-Formylkynurenine -> Hydrogen Ion + Formic acid + L-Kynurenine in the cytosol. N-Formyl-L-Kynurenine Amidohydrolase (EC 3.5.1.9), encoded by AFMID.
- Oxoglutaric acid + L-Kynurenine <-> Water + L-Glutamic acid + Kynurenic acid in the cytosol. Kynurenine-Oxoglutarate Transaminase, encoded by KYAT1.
- 2 Acetyl-CoA -> Coenzyme A + Acetoacetyl-CoA in the mitochondrion. "Acetyl Coenzyme A C-Acetyltransferase, Mitochondrial" (EC 2.3.1.9), encoded by (HADHA and HADHB) or ACAT1.
- Hydrogen Ion + NADH + Acetoacetyl-CoA <-> NAD + (S)-3-Hydroxybutyryl-CoA in the mitochondrion. "3-Hydroxyacyl Coenzyme A Dehydrogenase (Acetoacetyl Coenzyme A), Mitochondrial" (EC 1.1.1.35), encoded by (HSD17B10) or (HADH) or (HADHA and HADHB).
- (S)-3-Hydroxybutyryl-CoA <-> Water + Crotonoyl-CoA in the mitochondrion. "3-Hydroxyacyl Coenzyme A Dehydratase (3-Hydroxybutanoyl Coenzyme A), Mitochondrial" (EC 4.2.1.150, 4.2.1.17, 4.2.1.55), encoded by AUH or (HADHA and HADHB) or ECHS1.
- Oxygen + L-Tryptophan -> L-Formylkynurenine in the cytosol. "L-Tryptophan:Oxygen 2, 3-Oxidoreductase (Decyclizing)" (EC 1.13.11.11, 1.13.11.52), encoded by TDO2 or IDO2 or IDO1.
- Water + L-Formylkynurenine -> Hydrogen Ion + Formic acid + L-Kynurenine in the cytosol. N-Formyl-L-Kynurenine Amidohydrolase (EC 3.5.1.9), encoded by AFMID.
- Water + L-Kynurenine -> Hydrogen Ion + L-Alanine + 2-Aminobenzoic acid in the cytosol. Kynureninase (EC 3.7.1.3), encoded by KYNU.
- Water + Formylanthranilic acid <-> Hydrogen Ion + Formic acid + 2-Aminobenzoic acid in the cytosol. N-Formylanthranilate Amidohydrolase, encoded by AFMID.
- Hydrogen Ion + 5-Hydroxy-L-tryptophan -> Carbon dioxide + Serotonin in the cytosol. 5-Hydroxy-L-Tryptophan Decarboxy-Lyase (EC 4.1.1.28), encoded by DDC.
- Water + Hydrogen Ion + NADPH + 2-Aminomuconic acid -> Ammonia + NADP + Oxoadipic acid in the cytosol. 2-Aminomuconate Reductase (EC 1.5.1.-), no gene assigned.
- Oxoglutaric acid [mitochondrion] + Oxoadipic acid [cytosol] <-> Oxoglutaric acid [cytosol] + Oxoadipic acid [mitochondrion]. 2-Oxoadipate Shuttle (Cytosol/Mitochondria), encoded by SLC25A21.
- Oxoglutaric acid + Hydroxykynurenine -> L-Glutamic acid + "4-(2-Amino-3-hydroxyphenyl)-2,4-dioxobutanoic acid" in the cytosol. 3-Hydroxy-L-Kynurenine:2-Oxoglutarate Aminotransferase (EC 2.6.1.7), encoded by AADAT or KYAT1 or AADAT.
- Water + Xanthurenic acid <-> "4-(2-Amino-3-hydroxyphenyl)-2,4-dioxobutanoic acid" in the cytosol. Spontaneous Reaction, no gene assigned.
- Oxygen + Hydrogen Ion + NADPH + L-Kynurenine -> Water + NADP + Hydroxykynurenine in the cytosol. Kynurenine 3-Monooxygenase (EC 1.14.13.9), encoded by KMO.
- Water + Hydroxykynurenine -> 3-Hydroxyanthranilic acid + L-Alanine in the cytosol. 3-Hydroxy-L-Kynurenine Hydrolase (EC 3.7.1.3), encoded by KYNU.
- Oxygen + 3-Hydroxyanthranilic acid -> Hydrogen Ion + 2-Amino-3-carboxymuconic acid semialdehyde in the cytosol. "3-Hydroxyanthranilate 3, 4-Dioxygenase" (EC 1.13.11.6), encoded by HAAO.
- Hydrogen Ion + 2-Amino-3-carboxymuconic acid semialdehyde -> Carbon dioxide + 2-Aminomuconic acid semialdehyde in the cytosol. Picolinic Acid Decarboxylase (EC 4.1.1.45), encoded by ACMSD.
- Water + NAD + 2-Aminomuconic acid semialdehyde <-> 2 Hydrogen Ion + NADH + 2-Aminomuconic acid in the cytosol. 2-Aminomuconate Semialdehyde:NAD+ 6-Oxidoreductase (EC 1.2.1.32), no gene assigned.
- Hydrogen Ion + L-Tryptophan -> Carbon dioxide + Tryptamine in the cytosol. L-Tryptophan Decarboxy-Lyase (EC 4.1.1.28), encoded by DDC.
- Water + Oxygen + Tryptamine -> Hydrogen peroxide + Ammonia + Indoleacetaldehyde in the cytosol. Tryptamine:Oxygen Oxidoreductase (Deaminating) (Flavin-Containing) (EC 1.4.3.22, 1.4.3.4, 1.4.3.6), encoded by MAOB or AOC1 or MAOA or AOC2 or AOC2.
- Water + NAD + Indoleacetaldehyde -> 2 Hydrogen Ion + NADH + Indoleacetic acid in the cytosol. "Aldehyde Dehydrogenase (Indole-3-Acetaldehyde, NAD)" (EC 1.2.1.3), encoded by ALDH1A1 or ALDH1A2 or ALDH7A1 or ALDH1A2 or ALDH9A1 or ALDH3A2 or ALDH1A2.
- Oxygen + Hydrogen Ion + NADPH + Melatonin -> Water + NADP + 6-Hydroxymelatonin in the cytosol. Melatonin:NADP Oxidoreductase, encoded by CYP2C19 or CYP1A1 or CYP1B1 or CYP1A2.
- Water + Melatonin <-> 2 Hydrogen Ion + 6-Hydroxymelatonin in the cytosol. RE2426C, no gene assigned.
- Water + NAD + 5-Hydroxyindoleacetaldehyde <-> 2 Hydrogen Ion + NADH + 5-Hydroxyindoleacetic acid in the cytosol. 5-Hydroxyindoleacetaldehyde:NAD+ Oxidoreductase (EC 1.2.1.3), encoded by ALDH3A2 or ALDH2 or ALDH1B1 or ALDH9A1 or ALDH7A1.
- 2-Aminomuconic acid semialdehyde <-> Water + Hydrogen Ion + Picolinic acid in the cytosol. RE0549C, no gene assigned.
- NADP + 5-Hydroxytryptophol <-> Hydrogen Ion + NADPH + 5-Hydroxyindoleacetaldehyde in the cytosol. Alcohol Dehydrogenase, no gene assigned.
- Water + Oxygen + 5-Hydroxyindoleacetaldehyde -> Hydrogen peroxide + Hydrogen Ion + 5-Hydroxyindoleacetic acid in the cytosol. 5-Hydroxyindoleacetaldehyde:Oxygen Oxidoreductase (EC 1.2.3.1), encoded by AOX1.
- 2-Amino-3-carboxymuconic acid semialdehyde -> Water + Hydrogen Ion + Quinolinic acid in the cytosol. Quinolinate Synthase (Eukaryotic), no gene assigned.
- Water + L-Formylkynurenine -> Hydrogen Ion + L-Alanine + Formylanthranilic acid in the cytosol. L-Formylkynurenine Hydrolase (EC 3.7.1.3), encoded by KYNU.
- Hydrogen Ion + Glutaryl-CoA + Ubiquinone-1 -> Carbon dioxide + Crotonoyl-CoA + QH2 in the mitochondrion. "Glutaryl Coenzyme A: (Acceptor) 2, 3-Oxidoreductase (Decarboxylating)", encoded by GCDH.
- 2 Acetyl-CoA <-> Coenzyme A + Acetoacetyl-CoA in the cytosol. Acetyl Coenzyme A C-Acetyltransferase (EC 2.3.1.9), encoded by (HADHA and HADHB) or ACAT1.
- Oxoglutaric acid [mitochondrion] + Oxoadipic acid [cytosol] <-> Oxoglutaric acid [cytosol] + Oxoadipic acid [mitochondrion]. 2-Oxoadipate Shuttle (Cytosol/Mitochondria), encoded by SLC25A21.
- Oxoglutaric acid + L-Kynurenine -> L-Glutamic acid + "4-(2-Aminophenyl)-2,4-dioxobutanoic acid" in the cytosol. L-Kynurenine:2-Oxoglutarate Aminotransferase (EC 2.6.1.7), encoded by AADAT or KYAT1 or AADAT.
- "4-(2-Aminophenyl)-2,4-dioxobutanoic acid" -> Water + Kynurenic acid in the cytosol. "4- (2-Aminophenyl)-2, 4-Dioxobutanoate Dehydratase", no gene assigned.
- Oxoglutaric acid + L-Kynurenine <-> Water + L-Glutamic acid + Kynurenic acid in the cytosol. Kynurenine-Oxoglutarate Transaminase, encoded by KYAT1.
- Water + Oxygen + 5-Hydroxyindoleacetaldehyde -> Hydrogen peroxide + Hydrogen Ion + 5-Hydroxyindoleacetic acid in the cytosol. 5-Hydroxyindoleacetaldehyde:Oxygen Oxidoreductase (EC 1.2.3.1), encoded by AOX1.
- Water + NAD + 5-Hydroxyindoleacetaldehyde <-> 2 Hydrogen Ion + NADH + 5-Hydroxyindoleacetic acid in the cytosol. 5-Hydroxyindoleacetaldehyde:NAD+ Oxidoreductase (EC 1.2.1.3), encoded by ALDH3A2 or ALDH2 or ALDH1B1 or ALDH9A1 or ALDH7A1.
- Hydrogen Ion + 5-Hydroxy-L-tryptophan -> Carbon dioxide + Serotonin in the cytosol. 5-Hydroxy-L-Tryptophan Decarboxy-Lyase (EC 4.1.1.28), encoded by DDC.
- Oxygen + Hydrogen Ion + NADPH + Melatonin -> Water + NADP + 6-Hydroxymelatonin in the cytosol. Melatonin:NADP Oxidoreductase, encoded by CYP2C19 or CYP1A1 or CYP1B1 or CYP1A2.
- Water + Melatonin <-> 2 Hydrogen Ion + 6-Hydroxymelatonin in the cytosol. RE2426C, no gene assigned.
- Water + Formylanthranilic acid <-> Hydrogen Ion + Formic acid + 2-Aminobenzoic acid in the cytosol. N-Formylanthranilate Amidohydrolase, encoded by AFMID.
- Hydrogen Ion + Glutaryl-CoA + FAD -> Carbon dioxide + Crotonoyl-CoA + FADH in the mitochondrion. "Glutaryl Coenzyme A Dehydrogenase, Mitochondrial" (EC 1.3.8.6, 1.3.99.7), encoded by GCDH or GCDH.
- Oxygen + L-Tryptophan -> L-Formylkynurenine in the cytosol. "L-Tryptophan:Oxygen 2, 3-Oxidoreductase (Decyclizing)" (EC 1.13.11.11, 1.13.11.52), encoded by TDO2 or IDO2 or IDO1.
- Water + L-Formylkynurenine -> Hydrogen Ion + Formic acid + L-Kynurenine in the cytosol. N-Formyl-L-Kynurenine Amidohydrolase (EC 3.5.1.9), encoded by AFMID.
- Water + L-Kynurenine -> Hydrogen Ion + L-Alanine + 2-Aminobenzoic acid in the cytosol. Kynureninase (EC 3.7.1.3), encoded by KYNU.
- Water + L-Formylkynurenine -> Hydrogen Ion + L-Alanine + Formylanthranilic acid in the cytosol. L-Formylkynurenine Hydrolase (EC 3.7.1.3), encoded by KYNU.
- 2 Acetyl-CoA <-> Coenzyme A + Acetoacetyl-CoA in the cytosol. Acetyl Coenzyme A C-Acetyltransferase (EC 2.3.1.9), encoded by (HADHA and HADHB) or ACAT1.
- Water + Oxygen + 5-Hydroxyindoleacetaldehyde -> Hydrogen peroxide + Hydrogen Ion + 5-Hydroxyindoleacetic acid in the cytosol. 5-Hydroxyindoleacetaldehyde:Oxygen Oxidoreductase (EC 1.2.3.1), encoded by AOX1.
- Water + NAD + 5-Hydroxyindoleacetaldehyde <-> 2 Hydrogen Ion + NADH + 5-Hydroxyindoleacetic acid in the cytosol. 5-Hydroxyindoleacetaldehyde:NAD+ Oxidoreductase (EC 1.2.1.3), encoded by ALDH3A2 or ALDH2 or ALDH1B1 or ALDH9A1 or ALDH7A1.
- Hydrogen Ion + 5-Hydroxy-L-tryptophan -> Carbon dioxide + Serotonin in the cytosol. 5-Hydroxy-L-Tryptophan Decarboxy-Lyase (EC 4.1.1.28), encoded by DDC.
- Water + Hydrogen Ion + NADPH + 2-Aminomuconic acid -> Ammonia + NADP + Oxoadipic acid in the cytosol. 2-Aminomuconate Reductase (EC 1.5.1.-), no gene assigned.
- Oxoglutaric acid [mitochondrion] + Oxoadipic acid [cytosol] <-> Oxoglutaric acid [cytosol] + Oxoadipic acid [mitochondrion]. 2-Oxoadipate Shuttle (Cytosol/Mitochondria), encoded by SLC25A21.
- Oxoglutaric acid + L-Kynurenine -> L-Glutamic acid + "4-(2-Aminophenyl)-2,4-dioxobutanoic acid" in the cytosol. L-Kynurenine:2-Oxoglutarate Aminotransferase (EC 2.6.1.7), encoded by AADAT or KYAT1 or AADAT.
- "4-(2-Aminophenyl)-2,4-dioxobutanoic acid" -> Water + Kynurenic acid in the cytosol. "4- (2-Aminophenyl)-2, 4-Dioxobutanoate Dehydratase", no gene assigned.
- Oxoglutaric acid + L-Kynurenine <-> Water + L-Glutamic acid + Kynurenic acid in the cytosol. Kynurenine-Oxoglutarate Transaminase, encoded by KYAT1.
- Hydrogen Ion + 2-Amino-3-carboxymuconic acid semialdehyde -> Carbon dioxide + 2-Aminomuconic acid semialdehyde in the cytosol. Picolinic Acid Decarboxylase (EC 4.1.1.45), encoded by ACMSD.
- Water + NAD + 2-Aminomuconic acid semialdehyde <-> 2 Hydrogen Ion + NADH + 2-Aminomuconic acid in the cytosol. 2-Aminomuconate Semialdehyde:NAD+ 6-Oxidoreductase (EC 1.2.1.32), no gene assigned.
- Hydrogen Ion + Glutaryl-CoA + FAD -> Carbon dioxide + Crotonoyl-CoA + FADH in the mitochondrion. "Glutaryl Coenzyme A Dehydrogenase, Mitochondrial" (EC 1.3.8.6, 1.3.99.7), encoded by GCDH or GCDH.
- Water + Hydroxykynurenine -> 3-Hydroxyanthranilic acid + L-Alanine in the cytosol. 3-Hydroxy-L-Kynurenine Hydrolase (EC 3.7.1.3), encoded by KYNU.
- Oxygen + 3-Hydroxyanthranilic acid -> Hydrogen Ion + 2-Amino-3-carboxymuconic acid semialdehyde in the cytosol. "3-Hydroxyanthranilate 3, 4-Dioxygenase" (EC 1.13.11.6), encoded by HAAO.
- 2-Amino-3-carboxymuconic acid semialdehyde -> Water + Hydrogen Ion + Quinolinic acid in the cytosol. Quinolinate Synthase (Eukaryotic), no gene assigned.
- Oxygen + L-Tryptophan -> L-Formylkynurenine in the cytosol. "L-Tryptophan:Oxygen 2, 3-Oxidoreductase (Decyclizing)" (EC 1.13.11.11, 1.13.11.52), encoded by TDO2 or IDO2 or IDO1.
- Water + L-Formylkynurenine -> Hydrogen Ion + Formic acid + L-Kynurenine in the cytosol. N-Formyl-L-Kynurenine Amidohydrolase (EC 3.5.1.9), encoded by AFMID.
- Hydrogen Ion + Glutaryl-CoA + FAD -> Carbon dioxide + Crotonoyl-CoA + FADH in the mitochondrion. "Glutaryl Coenzyme A Dehydrogenase, Mitochondrial" (EC 1.3.8.6, 1.3.99.7), encoded by GCDH or GCDH.
- (S)-3-Hydroxybutyryl-CoA <-> Water + Crotonoyl-CoA in the mitochondrion. "3-Hydroxyacyl Coenzyme A Dehydratase (3-Hydroxybutanoyl Coenzyme A), Mitochondrial" (EC 4.2.1.150, 4.2.1.17, 4.2.1.55), encoded by AUH or (HADHA and HADHB) or ECHS1.
- Hydrogen Ion + NADH + Acetoacetyl-CoA <-> NAD + (S)-3-Hydroxybutyryl-CoA in the mitochondrion. "3-Hydroxyacyl Coenzyme A Dehydrogenase (Acetoacetyl Coenzyme A), Mitochondrial" (EC 1.1.1.35), encoded by (HSD17B10) or (HADH) or (HADHA and HADHB).
- Water + L-Kynurenine -> Hydrogen Ion + L-Alanine + 2-Aminobenzoic acid in the cytosol. Kynureninase (EC 3.7.1.3), encoded by KYNU.
- Oxygen + Hydrogen Ion + NADPH + L-Kynurenine -> Water + NADP + Hydroxykynurenine in the cytosol. Kynurenine 3-Monooxygenase (EC 1.14.13.9), encoded by KMO.
- Water + Hydroxykynurenine -> 3-Hydroxyanthranilic acid + L-Alanine in the cytosol. 3-Hydroxy-L-Kynurenine Hydrolase (EC 3.7.1.3), encoded by KYNU.
- Oxygen + 3-Hydroxyanthranilic acid -> Hydrogen Ion + 2-Amino-3-carboxymuconic acid semialdehyde in the cytosol. "3-Hydroxyanthranilate 3, 4-Dioxygenase" (EC 1.13.11.6), encoded by HAAO.
- Hydrogen Ion + 2-Amino-3-carboxymuconic acid semialdehyde -> Carbon dioxide + 2-Aminomuconic acid semialdehyde in the cytosol. Picolinic Acid Decarboxylase (EC 4.1.1.45), encoded by ACMSD.
- 2-Aminomuconic acid semialdehyde <-> Water + Hydrogen Ion + Picolinic acid in the cytosol. RE0549C, no gene assigned.
- Hydrogen Ion + L-Tryptophan -> Carbon dioxide + Tryptamine in the cytosol. L-Tryptophan Decarboxy-Lyase (EC 4.1.1.28), encoded by DDC.
- Oxygen + Hydrogen Ion + NADPH + Melatonin -> Water + NADP + 6-Hydroxymelatonin in the cytosol. Melatonin:NADP Oxidoreductase, encoded by CYP2C19 or CYP1A1 or CYP1B1 or CYP1A2.
- Water + Melatonin <-> 2 Hydrogen Ion + 6-Hydroxymelatonin in the cytosol. RE2426C, no gene assigned.
- Water + Hydrogen Ion + NADPH + 2-Aminomuconic acid -> Ammonia + NADP + Oxoadipic acid in the cytosol. 2-Aminomuconate Reductase (EC 1.5.1.-), no gene assigned.
- Oxoglutaric acid [mitochondrion] + Oxoadipic acid [cytosol] <-> Oxoglutaric acid [cytosol] + Oxoadipic acid [mitochondrion]. 2-Oxoadipate Shuttle (Cytosol/Mitochondria), encoded by SLC25A21.
- Oxoglutaric acid + L-Kynurenine -> L-Glutamic acid + "4-(2-Aminophenyl)-2,4-dioxobutanoic acid" in the cytosol. L-Kynurenine:2-Oxoglutarate Aminotransferase (EC 2.6.1.7), encoded by AADAT or KYAT1 or AADAT.
- "4-(2-Aminophenyl)-2,4-dioxobutanoic acid" -> Water + Kynurenic acid in the cytosol. "4- (2-Aminophenyl)-2, 4-Dioxobutanoate Dehydratase", no gene assigned.
- Oxoglutaric acid + L-Kynurenine <-> Water + L-Glutamic acid + Kynurenic acid in the cytosol. Kynurenine-Oxoglutarate Transaminase, encoded by KYAT1.
- Water + NAD + 2-Aminomuconic acid semialdehyde <-> 2 Hydrogen Ion + NADH + 2-Aminomuconic acid in the cytosol. 2-Aminomuconate Semialdehyde:NAD+ 6-Oxidoreductase (EC 1.2.1.32), no gene assigned.
- 2-Amino-3-carboxymuconic acid semialdehyde -> Water + Hydrogen Ion + Quinolinic acid in the cytosol. Quinolinate Synthase (Eukaryotic), no gene assigned.
- Oxygen + Tetrahydrobiopterin + L-Tryptophan -> 5-Hydroxy-L-tryptophan + 4a-Hydroxytetrahydrobiopterin in the cytosol. "L-Tryptophan, Tetrahydrobiopterin:Oxygen Oxidoreductase (5-Hydroxylating)", encoded by TPH1 or TPH2.
- S-Adenosylmethionine + 5-Hydroxytryptophol -> Hydrogen Ion + S-Adenosylhomocysteine + 5-Methoxytryptophol in the cytosol. Catechol O-Methyltransferase, no gene assigned.
- Oxoglutaric acid [mitochondrion] + Oxoadipic acid [cytosol] <-> Oxoglutaric acid [cytosol] + Oxoadipic acid [mitochondrion]. 2-Oxoadipate Shuttle (Cytosol/Mitochondria), encoded by SLC25A21.
- Oxoglutaric acid + L-Kynurenine <-> Water + L-Glutamic acid + Kynurenic acid in the cytosol. Kynurenine-Oxoglutarate Transaminase, encoded by KYAT1.
- Oxoglutaric acid + Hydroxykynurenine <-> Water + L-Glutamic acid + Xanthurenic acid in the cytosol. Kynurenine-Oxoglutarate Transaminase, encoded by KYAT1.
- Hydrogen Ion + NADH + Acetoacetyl-CoA <-> NAD + (S)-3-Hydroxybutyryl-CoA in the mitochondrion. "3-Hydroxyacyl Coenzyme A Dehydrogenase (Acetoacetyl Coenzyme A), Mitochondrial" (EC 1.1.1.35), encoded by (HSD17B10) or (HADH) or (HADHA and HADHB).
- (S)-3-Hydroxybutyryl-CoA <-> Water + Crotonoyl-CoA in the mitochondrion. "3-Hydroxyacyl Coenzyme A Dehydratase (3-Hydroxybutanoyl Coenzyme A), Mitochondrial" (EC 4.2.1.150, 4.2.1.17, 4.2.1.55), encoded by AUH or (HADHA and HADHB) or ECHS1.
- Oxygen + Tetrahydrobiopterin + L-Tryptophan -> 5-Hydroxy-L-tryptophan + 4a-Hydroxytetrahydrobiopterin in the cytosol. "L-Tryptophan, Tetrahydrobiopterin:Oxygen Oxidoreductase (5-Hydroxylating)", encoded by TPH1 or TPH2.
- Hydrogen Ion + 5-Hydroxy-L-tryptophan -> Carbon dioxide + Serotonin in the cytosol. 5-Hydroxy-L-Tryptophan Decarboxy-Lyase (EC 4.1.1.28), encoded by DDC.
- Oxygen + L-Tryptophan -> L-Formylkynurenine in the cytosol. "L-Tryptophan:Oxygen 2, 3-Oxidoreductase (Decyclizing)" (EC 1.13.11.11, 1.13.11.52), encoded by TDO2 or IDO2 or IDO1.
- Water + L-Formylkynurenine -> Hydrogen Ion + Formic acid + L-Kynurenine in the cytosol. N-Formyl-L-Kynurenine Amidohydrolase (EC 3.5.1.9), encoded by AFMID.
- Oxygen + Hydrogen Ion + NADPH + L-Kynurenine -> Water + NADP + Hydroxykynurenine in the cytosol. Kynurenine 3-Monooxygenase (EC 1.14.13.9), encoded by KMO.
- Water + Hydroxykynurenine -> 3-Hydroxyanthranilic acid + L-Alanine in the cytosol. 3-Hydroxy-L-Kynurenine Hydrolase (EC 3.7.1.3), encoded by KYNU.
- Hydrogen Ion + Glutaryl-CoA + Ubiquinone-1 -> Carbon dioxide + Crotonoyl-CoA + QH2 in the mitochondrion. "Glutaryl Coenzyme A: (Acceptor) 2, 3-Oxidoreductase (Decarboxylating)", encoded by GCDH.
- 2 Acetyl-CoA <-> Coenzyme A + Acetoacetyl-CoA in the cytosol. Acetyl Coenzyme A C-Acetyltransferase (EC 2.3.1.9), encoded by (HADHA and HADHB) or ACAT1.
- Oxoglutaric acid [mitochondrion] + Oxoadipic acid [cytosol] <-> Oxoglutaric acid [cytosol] + Oxoadipic acid [mitochondrion]. 2-Oxoadipate Shuttle (Cytosol/Mitochondria), encoded by SLC25A21.
- Oxoglutaric acid + L-Kynurenine -> L-Glutamic acid + "4-(2-Aminophenyl)-2,4-dioxobutanoic acid" in the cytosol. L-Kynurenine:2-Oxoglutarate Aminotransferase (EC 2.6.1.7), encoded by AADAT or KYAT1 or AADAT.
- "4-(2-Aminophenyl)-2,4-dioxobutanoic acid" -> Water + Kynurenic acid in the cytosol. "4- (2-Aminophenyl)-2, 4-Dioxobutanoate Dehydratase", no gene assigned.
- Oxoglutaric acid + Hydroxykynurenine <-> Water + L-Glutamic acid + Xanthurenic acid in the cytosol. Kynurenine-Oxoglutarate Transaminase, encoded by KYAT1.
- Hydrogen Ion + NADH + Acetoacetyl-CoA <-> NAD + (S)-3-Hydroxybutyryl-CoA in the mitochondrion. "3-Hydroxyacyl Coenzyme A Dehydrogenase (Acetoacetyl Coenzyme A), Mitochondrial" (EC 1.1.1.35), encoded by (HSD17B10) or (HADH) or (HADHA and HADHB).
- (S)-3-Hydroxybutyryl-CoA <-> Water + Crotonoyl-CoA in the mitochondrion. "3-Hydroxyacyl Coenzyme A Dehydratase (3-Hydroxybutanoyl Coenzyme A), Mitochondrial" (EC 4.2.1.150, 4.2.1.17, 4.2.1.55), encoded by AUH or (HADHA and HADHB) or ECHS1.
- Oxygen + Tetrahydrobiopterin + L-Tryptophan -> 5-Hydroxy-L-tryptophan + 4a-Hydroxytetrahydrobiopterin in the cytosol. "L-Tryptophan, Tetrahydrobiopterin:Oxygen Oxidoreductase (5-Hydroxylating)", encoded by TPH1 or TPH2.
- Hydrogen Ion + 5-Hydroxy-L-tryptophan -> Carbon dioxide + Serotonin in the cytosol. 5-Hydroxy-L-Tryptophan Decarboxy-Lyase (EC 4.1.1.28), encoded by DDC.
- Water + Oxygen + Serotonin -> Hydrogen peroxide + Ammonia + 5-Hydroxyindoleacetaldehyde in the cytosol. 5-Hydroxytryptamine:Oxygen Oxidoreductase (Deaminating) (Flavin-Containing) (EC 1.4.3.4), encoded by MAOA or MAOB.
- Water + Oxygen + 5-Hydroxyindoleacetaldehyde -> Hydrogen peroxide + Hydrogen Ion + 5-Hydroxyindoleacetic acid in the cytosol. 5-Hydroxyindoleacetaldehyde:Oxygen Oxidoreductase (EC 1.2.3.1), encoded by AOX1.
- Water + NAD + 5-Hydroxyindoleacetaldehyde <-> 2 Hydrogen Ion + NADH + 5-Hydroxyindoleacetic acid in the cytosol. 5-Hydroxyindoleacetaldehyde:NAD+ Oxidoreductase (EC 1.2.1.3), encoded by ALDH3A2 or ALDH2 or ALDH1B1 or ALDH9A1 or ALDH7A1.
- Oxygen + Hydrogen Ion + NADPH + L-Kynurenine -> Water + NADP + Hydroxykynurenine in the cytosol. Kynurenine 3-Monooxygenase (EC 1.14.13.9), encoded by KMO.
- Water + Hydroxykynurenine -> 3-Hydroxyanthranilic acid + L-Alanine in the cytosol. 3-Hydroxy-L-Kynurenine Hydrolase (EC 3.7.1.3), encoded by KYNU.
- Oxygen + 3-Hydroxyanthranilic acid -> Hydrogen Ion + 2-Amino-3-carboxymuconic acid semialdehyde in the cytosol. "3-Hydroxyanthranilate 3, 4-Dioxygenase" (EC 1.13.11.6), encoded by HAAO.
- 2-Amino-3-carboxymuconic acid semialdehyde -> Water + Hydrogen Ion + Quinolinic acid in the cytosol. Quinolinate Synthase (Eukaryotic), no gene assigned.
- NADP + 5-Hydroxytryptophol <-> Hydrogen Ion + NADPH + 5-Hydroxyindoleacetaldehyde in the cytosol. Alcohol Dehydrogenase, no gene assigned.
- Oxygen + L-Tryptophan -> L-Formylkynurenine in the cytosol. "L-Tryptophan:Oxygen 2, 3-Oxidoreductase (Decyclizing)" (EC 1.13.11.11, 1.13.11.52), encoded by TDO2 or IDO2 or IDO1.
- Water + L-Formylkynurenine -> Hydrogen Ion + Formic acid + L-Kynurenine in the cytosol. N-Formyl-L-Kynurenine Amidohydrolase (EC 3.5.1.9), encoded by AFMID.
- Hydrogen Ion + Glutaryl-CoA + Ubiquinone-1 -> Carbon dioxide + Crotonoyl-CoA + QH2 in the mitochondrion. "Glutaryl Coenzyme A: (Acceptor) 2, 3-Oxidoreductase (Decarboxylating)", encoded by GCDH.
- S-Adenosylmethionine + 5-Hydroxytryptophol -> Hydrogen Ion + S-Adenosylhomocysteine + 5-Methoxytryptophol in the cytosol. Catechol O-Methyltransferase, no gene assigned.
- 2 Acetyl-CoA <-> Coenzyme A + Acetoacetyl-CoA in the cytosol. Acetyl Coenzyme A C-Acetyltransferase (EC 2.3.1.9), encoded by (HADHA and HADHB) or ACAT1.
- 2 Acetyl-CoA -> Coenzyme A + Acetoacetyl-CoA in the mitochondrion. "Acetyl Coenzyme A C-Acetyltransferase, Mitochondrial" (EC 2.3.1.9), encoded by (HADHA and HADHB) or ACAT1.
- Hydrogen Ion + NADH + Acetoacetyl-CoA <-> NAD + (S)-3-Hydroxybutyryl-CoA in the mitochondrion. "3-Hydroxyacyl Coenzyme A Dehydrogenase (Acetoacetyl Coenzyme A), Mitochondrial" (EC 1.1.1.35), encoded by (HSD17B10) or (HADH) or (HADHA and HADHB).
- (S)-3-Hydroxybutyryl-CoA <-> Water + Crotonoyl-CoA in the mitochondrion. "3-Hydroxyacyl Coenzyme A Dehydratase (3-Hydroxybutanoyl Coenzyme A), Mitochondrial" (EC 4.2.1.150, 4.2.1.17, 4.2.1.55), encoded by AUH or (HADHA and HADHB) or ECHS1.
- Water + Hydroxykynurenine -> 3-Hydroxyanthranilic acid + L-Alanine in the cytosol. 3-Hydroxy-L-Kynurenine Hydrolase (EC 3.7.1.3), encoded by KYNU.
- Oxygen + 3-Hydroxyanthranilic acid -> Hydrogen Ion + 2-Amino-3-carboxymuconic acid semialdehyde in the cytosol. "3-Hydroxyanthranilate 3, 4-Dioxygenase" (EC 1.13.11.6), encoded by HAAO.
- Hydrogen Ion + 2-Amino-3-carboxymuconic acid semialdehyde -> Carbon dioxide + 2-Aminomuconic acid semialdehyde in the cytosol. Picolinic Acid Decarboxylase (EC 4.1.1.45), encoded by ACMSD.
- Water + NAD + 2-Aminomuconic acid semialdehyde <-> 2 Hydrogen Ion + NADH + 2-Aminomuconic acid in the cytosol. 2-Aminomuconate Semialdehyde:NAD+ 6-Oxidoreductase (EC 1.2.1.32), no gene assigned.
- Water + Hydrogen Ion + NADPH + 2-Aminomuconic acid -> Ammonia + NADP + Oxoadipic acid in the cytosol. 2-Aminomuconate Reductase (EC 1.5.1.-), no gene assigned.
- Oxoglutaric acid [mitochondrion] + Oxoadipic acid [cytosol] <-> Oxoglutaric acid [cytosol] + Oxoadipic acid [mitochondrion]. 2-Oxoadipate Shuttle (Cytosol/Mitochondria), encoded by SLC25A21.
- Oxoglutaric acid + L-Kynurenine <-> Water + L-Glutamic acid + Kynurenic acid in the cytosol. Kynurenine-Oxoglutarate Transaminase, encoded by KYAT1.
- Hydrogen Ion + 5-Hydroxy-L-tryptophan -> Carbon dioxide + Serotonin in the cytosol. 5-Hydroxy-L-Tryptophan Decarboxy-Lyase (EC 4.1.1.28), encoded by DDC.
- Hydrogen Ion + L-Tryptophan -> Carbon dioxide + Tryptamine in the cytosol. L-Tryptophan Decarboxy-Lyase (EC 4.1.1.28), encoded by DDC.
- Oxygen + L-Tryptophan -> L-Formylkynurenine in the cytosol. "L-Tryptophan:Oxygen 2, 3-Oxidoreductase (Decyclizing)" (EC 1.13.11.11, 1.13.11.52), encoded by TDO2 or IDO2 or IDO1.
- Water + L-Formylkynurenine -> Hydrogen Ion + Formic acid + L-Kynurenine in the cytosol. N-Formyl-L-Kynurenine Amidohydrolase (EC 3.5.1.9), encoded by AFMID.
- Hydrogen Ion + Glutaryl-CoA + Ubiquinone-1 -> Carbon dioxide + Crotonoyl-CoA + QH2 in the mitochondrion. "Glutaryl Coenzyme A: (Acceptor) 2, 3-Oxidoreductase (Decarboxylating)", encoded by GCDH.
- 2 Acetyl-CoA -> Coenzyme A + Acetoacetyl-CoA in the mitochondrion. "Acetyl Coenzyme A C-Acetyltransferase, Mitochondrial" (EC 2.3.1.9), encoded by (HADHA and HADHB) or ACAT1.
- Hydrogen Ion + NADH + Acetoacetyl-CoA <-> NAD + (S)-3-Hydroxybutyryl-CoA in the mitochondrion. "3-Hydroxyacyl Coenzyme A Dehydrogenase (Acetoacetyl Coenzyme A), Mitochondrial" (EC 1.1.1.35), encoded by (HSD17B10) or (HADH) or (HADHA and HADHB).
- (S)-3-Hydroxybutyryl-CoA <-> Water + Crotonoyl-CoA in the mitochondrion. "3-Hydroxyacyl Coenzyme A Dehydratase (3-Hydroxybutanoyl Coenzyme A), Mitochondrial" (EC 4.2.1.150, 4.2.1.17, 4.2.1.55), encoded by AUH or (HADHA and HADHB) or ECHS1.
- Hydrogen Ion + Glutaryl-CoA + FAD -> Carbon dioxide + Crotonoyl-CoA + FADH in the mitochondrion. "Glutaryl Coenzyme A Dehydrogenase, Mitochondrial" (EC 1.3.8.6, 1.3.99.7), encoded by GCDH or GCDH.
- Hydrogen Ion + NADH + Acetoacetyl-CoA <-> NAD + (S)-3-Hydroxybutyryl-CoA in the compartment x. "3-Hydroxyacyl Coenzyme A Dehydrogenase (Acetoacetyl Coenzyme A), Peroxisomal" (EC 1.1.1.35), encoded by EHHADH or HSD17B4.
- (S)-3-Hydroxybutyryl-CoA <-> Water + Crotonoyl-CoA in the compartment x. 3-Hydroxyacyl Coenzyme A Dehydratase (3-Hydroxybutanoyl Coenzyme A) (Perioxisome) (EC 4.2.1.150, 4.2.1.17, 4.2.1.55), encoded by ECH1 or EHHADH.
- Oxygen + Tetrahydrobiopterin + L-Tryptophan -> 5-Hydroxy-L-tryptophan + 4a-Hydroxytetrahydrobiopterin in the cytosol. "L-Tryptophan, Tetrahydrobiopterin:Oxygen Oxidoreductase (5-Hydroxylating)", encoded by TPH1 or TPH2.
- Hydrogen Ion + 5-Hydroxy-L-tryptophan -> Carbon dioxide + Serotonin in the cytosol. 5-Hydroxy-L-Tryptophan Decarboxy-Lyase (EC 4.1.1.28), encoded by DDC.
- Oxygen + L-Tryptophan -> L-Formylkynurenine in the cytosol. "L-Tryptophan:Oxygen 2, 3-Oxidoreductase (Decyclizing)" (EC 1.13.11.11, 1.13.11.52), encoded by TDO2 or IDO2 or IDO1.
- Water + L-Formylkynurenine -> Hydrogen Ion + Formic acid + L-Kynurenine in the cytosol. N-Formyl-L-Kynurenine Amidohydrolase (EC 3.5.1.9), encoded by AFMID.
- Oxygen + Hydrogen Ion + NADPH + L-Kynurenine -> Water + NADP + Hydroxykynurenine in the cytosol. Kynurenine 3-Monooxygenase (EC 1.14.13.9), encoded by KMO.
- Oxoglutaric acid + Hydroxykynurenine <-> Water + L-Glutamic acid + Xanthurenic acid in the cytosol. Kynurenine-Oxoglutarate Transaminase, encoded by KYAT1.
- Oxoglutaric acid + L-Kynurenine <-> Water + L-Glutamic acid + Kynurenic acid in the cytosol. Kynurenine-Oxoglutarate Transaminase, encoded by KYAT1.
- Hydrogen Ion + Glutaryl-CoA + Ubiquinone-1 -> Carbon dioxide + Crotonoyl-CoA + QH2 in the mitochondrion. "Glutaryl Coenzyme A: (Acceptor) 2, 3-Oxidoreductase (Decarboxylating)", encoded by GCDH.
- 2 Acetyl-CoA <-> Coenzyme A + Acetoacetyl-CoA in the cytosol. Acetyl Coenzyme A C-Acetyltransferase (EC 2.3.1.9), encoded by (HADHA and HADHB) or ACAT1.
- Oxoglutaric acid [mitochondrion] + Oxoadipic acid [cytosol] <-> Oxoglutaric acid [cytosol] + Oxoadipic acid [mitochondrion]. 2-Oxoadipate Shuttle (Cytosol/Mitochondria), encoded by SLC25A21.
- Oxoglutaric acid + L-Kynurenine -> L-Glutamic acid + "4-(2-Aminophenyl)-2,4-dioxobutanoic acid" in the cytosol. L-Kynurenine:2-Oxoglutarate Aminotransferase (EC 2.6.1.7), encoded by AADAT or KYAT1 or AADAT.
- "4-(2-Aminophenyl)-2,4-dioxobutanoic acid" -> Water + Kynurenic acid in the cytosol. "4- (2-Aminophenyl)-2, 4-Dioxobutanoate Dehydratase", no gene assigned.
- 2 Acetyl-CoA -> Coenzyme A + Acetoacetyl-CoA in the mitochondrion. "Acetyl Coenzyme A C-Acetyltransferase, Mitochondrial" (EC 2.3.1.9), encoded by (HADHA and HADHB) or ACAT1.
- Hydrogen Ion + NADH + Acetoacetyl-CoA <-> NAD + (S)-3-Hydroxybutyryl-CoA in the mitochondrion. "3-Hydroxyacyl Coenzyme A Dehydrogenase (Acetoacetyl Coenzyme A), Mitochondrial" (EC 1.1.1.35), encoded by (HSD17B10) or (HADH) or (HADHA and HADHB).
- (S)-3-Hydroxybutyryl-CoA <-> Water + Crotonoyl-CoA in the mitochondrion. "3-Hydroxyacyl Coenzyme A Dehydratase (3-Hydroxybutanoyl Coenzyme A), Mitochondrial" (EC 4.2.1.150, 4.2.1.17, 4.2.1.55), encoded by AUH or (HADHA and HADHB) or ECHS1.
- Water + Hydroxykynurenine -> 3-Hydroxyanthranilic acid + L-Alanine in the cytosol. 3-Hydroxy-L-Kynurenine Hydrolase (EC 3.7.1.3), encoded by KYNU.
- Oxygen + 3-Hydroxyanthranilic acid -> Hydrogen Ion + 2-Amino-3-carboxymuconic acid semialdehyde in the cytosol. "3-Hydroxyanthranilate 3, 4-Dioxygenase" (EC 1.13.11.6), encoded by HAAO.
- 2-Amino-3-carboxymuconic acid semialdehyde -> Water + Hydrogen Ion + Quinolinic acid in the cytosol. Quinolinate Synthase (Eukaryotic), no gene assigned.
- Hydrogen Ion + 5-Hydroxy-L-tryptophan -> Carbon dioxide + Serotonin in the cytosol. 5-Hydroxy-L-Tryptophan Decarboxy-Lyase (EC 4.1.1.28), encoded by DDC.
- Oxygen + L-Tryptophan -> L-Formylkynurenine in the cytosol. "L-Tryptophan:Oxygen 2, 3-Oxidoreductase (Decyclizing)" (EC 1.13.11.11, 1.13.11.52), encoded by TDO2 or IDO2 or IDO1.
- Water + L-Formylkynurenine -> Hydrogen Ion + Formic acid + L-Kynurenine in the cytosol. N-Formyl-L-Kynurenine Amidohydrolase (EC 3.5.1.9), encoded by AFMID.